A KEGG organism pathway
Organism: Bacillus sp. SB49 (Prokaryotes > Bacteria > Bacilli > Bacillus)
Projected from a reference pathway through KEGG orthologs, so not all of it need apply to this organism.

Reaction sequence 1:
(1) Acetyl-[acyl-carrier protein] + Malonyl-[acyl-carrier protein] => Acetoacetyl-[acp]. Acetyl-[acyl-carrier protein] + Malonyl-[acyl-carrier protein] <=> Acetoacetyl-[acp] + CO2 + Acyl-carrier protein (R04355, EC 2.3.1.179). Catalysed by 3-oxoacyl-[acyl-carrier-protein] synthase II: fabF (M662_05845).
(2) Acetoacetyl-[acp] => (3R)-3-Hydroxybutanoyl-[acyl-carrier protein]. (3R)-3-Hydroxybutanoyl-[acyl-carrier protein] + NADP+ <=> Acetoacetyl-[acp] + NADPH + H+ (R04533, EC 1.1.1.100). Catalysed by 3-oxoacyl-[acyl-carrier protein] reductase: fabG (M662_09025), M662_09520, M662_13285, M662_14965, M662_15125, M662_15540.
(3) (3R)-3-Hydroxybutanoyl-[acyl-carrier protein] => But-2-enoyl-[acyl-carrier protein]. (3R)-3-Hydroxybutanoyl-[acyl-carrier protein] <=> But-2-enoyl-[acyl-carrier protein] + H2O (R04428, EC 4.2.1.59). Catalysed by 3-hydroxyacyl-[acyl-carrier-protein] dehydratase: fabZ (M662_17185).
(4) But-2-enoyl-[acyl-carrier protein] => Butyryl-[acp]. Butyryl-[acp] + NAD+ <=> But-2-enoyl-[acyl-carrier protein] + NADH + H+ (R04429, EC 1.3.1.9). Catalysed by enoyl-[acyl-carrier protein] reductase I: fabI (M662_04025), fabI (M662_05980). Alternatively: Butyryl-[acp] + NADP+ <=> But-2-enoyl-[acyl-carrier protein] + NADPH + H+ (R04430, EC 1.3.1.10). Catalysed by enoyl-[acyl-carrier protein] reductase I: fabI.
(5) Butyryl-[acp] + Malonyl-[acyl-carrier protein] => 3-Oxohexanoyl-[acp]. Butyryl-[acp] + Malonyl-[acyl-carrier protein] <=> 3-Oxohexanoyl-[acp] + CO2 + Acyl-carrier protein (R04952, EC 2.3.1.179). Catalysed by 3-oxoacyl-[acyl-carrier-protein] synthase II: fabF.
(6) 3-Oxohexanoyl-[acp] => (3R)-3-Hydroxyhexanoyl-[acyl-carrier protein]. (3R)-3-Hydroxyhexanoyl-[acyl-carrier protein] + NADP+ <=> 3-Oxohexanoyl-[acp] + NADPH + H+ (R04953, EC 1.1.1.100). Catalysed by 3-oxoacyl-[acyl-carrier protein] reductase: fabG, M662_09520, M662_13285, M662_14965, M662_15125, M662_15540.
(7) (3R)-3-Hydroxyhexanoyl-[acyl-carrier protein] => trans-Hex-2-enoyl-[acp]. (3R)-3-Hydroxyhexanoyl-[acyl-carrier protein] <=> trans-Hex-2-enoyl-[acp] + H2O (R04954, EC 4.2.1.59). Catalysed by 3-hydroxyacyl-[acyl-carrier-protein] dehydratase: fabZ.
(8) trans-Hex-2-enoyl-[acp] => Hexanoyl-[acp]. Hexanoyl-[acp] + NAD+ <=> trans-Hex-2-enoyl-[acp] + NADH + H+ (R04955, EC 1.3.1.9). Catalysed by enoyl-[acyl-carrier protein] reductase I: fabI. Alternatively: Hexanoyl-[acp] + NADP+ <=> trans-Hex-2-enoyl-[acp] + NADPH + H+ (R04956, EC 1.3.1.10). Catalysed by enoyl-[acyl-carrier protein] reductase I: fabI.
(9) Hexanoyl-[acp] + Malonyl-[acyl-carrier protein] => 3-Oxooctanoyl-[acp]. Hexanoyl-[acp] + Malonyl-[acyl-carrier protein] <=> 3-Oxooctanoyl-[acp] + CO2 + Acyl-carrier protein (R04957, EC 2.3.1.179). Catalysed by 3-oxoacyl-[acyl-carrier-protein] synthase II: fabF.
(10) 3-Oxooctanoyl-[acp] => (3R)-3-Hydroxyoctanoyl-[acyl-carrier protein]. (3R)-3-Hydroxyoctanoyl-[acyl-carrier protein] + NADP+ <=> 3-Oxooctanoyl-[acp] + NADPH + H+ (R04536, EC 1.1.1.100). Catalysed by 3-oxoacyl-[acyl-carrier protein] reductase: fabG, M662_09520, M662_13285, M662_14965, M662_15125, M662_15540.
(11) (3R)-3-Hydroxyoctanoyl-[acyl-carrier protein] => trans-Oct-2-enoyl-[acp]. (3R)-3-Hydroxyoctanoyl-[acyl-carrier protein] <=> trans-Oct-2-enoyl-[acp] + H2O (R04537, EC 4.2.1.59). Catalysed by 3-hydroxyacyl-[acyl-carrier-protein] dehydratase: fabZ.
(12) trans-Oct-2-enoyl-[acp] => Octanoyl-[acp]. Octanoyl-[acp] + NAD+ <=> trans-Oct-2-enoyl-[acp] + NADH + H+ (R04958, EC 1.3.1.9). Catalysed by enoyl-[acyl-carrier protein] reductase I: fabI. Alternatively: Octanoyl-[acp] + NADP+ <=> trans-Oct-2-enoyl-[acp] + NADPH + H+ (R04959, EC 1.3.1.10). Catalysed by enoyl-[acyl-carrier protein] reductase I: fabI.
(13) Octanoyl-[acp] + Malonyl-[acyl-carrier protein] => 3-Oxodecanoyl-[acp]. Octanoyl-[acp] + Malonyl-[acyl-carrier protein] <=> 3-Oxodecanoyl-[acp] + CO2 + Acyl-carrier protein (R04960, EC 2.3.1.179). Catalysed by 3-oxoacyl-[acyl-carrier-protein] synthase II: fabF.
(14) 3-Oxodecanoyl-[acp] => (3R)-3-Hydroxydecanoyl-[acyl-carrier protein]. (3R)-3-Hydroxydecanoyl-[acyl-carrier protein] + NADP+ <=> 3-Oxodecanoyl-[acp] + NADPH (R04534, EC 1.1.1.100). Catalysed by 3-oxoacyl-[acyl-carrier protein] reductase: fabG, M662_09520, M662_13285, M662_14965, M662_15125, M662_15540.
(15) (3R)-3-Hydroxydecanoyl-[acyl-carrier protein] => trans-Dec-2-enoyl-[acp]. (3R)-3-Hydroxydecanoyl-[acyl-carrier protein] <=> trans-Dec-2-enoyl-[acp] + H2O (R04535, EC 4.2.1.59). Catalysed by 3-hydroxyacyl-[acyl-carrier-protein] dehydratase: fabZ.
(16) trans-Dec-2-enoyl-[acp] => Decanoyl-[acp]. Decanoyl-[acp] + NAD+ <=> trans-Dec-2-enoyl-[acp] + NADH + H+ (R04961, EC 1.3.1.9). Catalysed by enoyl-[acyl-carrier protein] reductase I: fabI. Alternatively: Decanoyl-[acp] + NADP+ <=> trans-Dec-2-enoyl-[acp] + NADPH + H+ (R04962, EC 1.3.1.10). Catalysed by enoyl-[acyl-carrier protein] reductase I: fabI.
(17) Decanoyl-[acp] + Malonyl-[acyl-carrier protein] => 3-Oxododecanoyl-[acp]. Decanoyl-[acp] + Malonyl-[acyl-carrier protein] <=> 3-Oxododecanoyl-[acp] + CO2 + Acyl-carrier protein (R04963, EC 2.3.1.179). Catalysed by 3-oxoacyl-[acyl-carrier-protein] synthase II: fabF.
(18) 3-Oxododecanoyl-[acp] => (3R)-3-Hydroxydodecanoyl-[acyl-carrier protein]. (3R)-3-Hydroxydodecanoyl-[acyl-carrier protein] + NADP+ <=> 3-Oxododecanoyl-[acp] + NADPH + H+ (R04964, EC 1.1.1.100). Catalysed by 3-oxoacyl-[acyl-carrier protein] reductase: fabG, M662_09520, M662_13285, M662_14965, M662_15125, M662_15540.
(19) (3R)-3-Hydroxydodecanoyl-[acyl-carrier protein] => trans-Dodec-2-enoyl-[acp]. (3R)-3-Hydroxydodecanoyl-[acyl-carrier protein] <=> trans-Dodec-2-enoyl-[acp] + H2O (R04965, EC 4.2.1.59). Catalysed by 3-hydroxyacyl-[acyl-carrier-protein] dehydratase: fabZ.
(20) trans-Dodec-2-enoyl-[acp] => Dodecanoyl-[acyl-carrier protein]. Dodecanoyl-[acyl-carrier protein] + NAD+ <=> trans-Dodec-2-enoyl-[acp] + NADH + H+ (R04724, EC 1.3.1.9). Catalysed by enoyl-[acyl-carrier protein] reductase I: fabI. Alternatively: Dodecanoyl-[acyl-carrier protein] + NADP+ <=> trans-Dodec-2-enoyl-[acp] + NADPH + H+ (R04725, EC 1.3.1.10). Catalysed by enoyl-[acyl-carrier protein] reductase I: fabI.
(21) Dodecanoyl-[acyl-carrier protein] + Malonyl-[acyl-carrier protein] => 3-Oxotetradecanoyl-[acp]. Dodecanoyl-[acyl-carrier protein] + Malonyl-[acyl-carrier protein] <=> 3-Oxotetradecanoyl-[acp] + CO2 + Acyl-carrier protein (R04726, EC 2.3.1.179). Catalysed by 3-oxoacyl-[acyl-carrier-protein] synthase II: fabF.
(22) 3-Oxotetradecanoyl-[acp] => (3R)-3-Hydroxytetradecanoyl-[acyl-carrier protein]. (3R)-3-Hydroxytetradecanoyl-[acyl-carrier protein] + NADP+ <=> 3-Oxotetradecanoyl-[acp] + NADPH + H+ (R04566, EC 1.1.1.100). Catalysed by 3-oxoacyl-[acyl-carrier protein] reductase: fabG, M662_09520, M662_13285, M662_14965, M662_15125, M662_15540.
(23) (3R)-3-Hydroxytetradecanoyl-[acyl-carrier protein] => trans-Tetradec-2-enoyl-[acp]. (3R)-3-Hydroxytetradecanoyl-[acyl-carrier protein] <=> trans-Tetradec-2-enoyl-[acp] + H2O (R04568, EC 4.2.1.59). Catalysed by 3-hydroxyacyl-[acyl-carrier-protein] dehydratase: fabZ.
(24) trans-Tetradec-2-enoyl-[acp] => Tetradecanoyl-[acp]. Tetradecanoyl-[acp] + NAD+ <=> trans-Tetradec-2-enoyl-[acp] + NADH + H+ (R04966, EC 1.3.1.9). Catalysed by enoyl-[acyl-carrier protein] reductase I: fabI. Alternatively: Tetradecanoyl-[acp] + NADP+ <=> trans-Tetradec-2-enoyl-[acp] + NADPH + H+ (R04967, EC 1.3.1.10). Catalysed by enoyl-[acyl-carrier protein] reductase I: fabI.
(25) Tetradecanoyl-[acp] + Malonyl-[acyl-carrier protein] => 3-Oxohexadecanoyl-[acp]. Tetradecanoyl-[acp] + Malonyl-[acyl-carrier protein] <=> 3-Oxohexadecanoyl-[acp] + CO2 + Acyl-carrier protein (R04968, EC 2.3.1.179). Catalysed by 3-oxoacyl-[acyl-carrier-protein] synthase II: fabF.
(26) 3-Oxohexadecanoyl-[acp] => (3R)-3-Hydroxypalmitoyl-[acyl-carrier protein]. (3R)-3-Hydroxypalmitoyl-[acyl-carrier protein] + NADP+ <=> 3-Oxohexadecanoyl-[acp] + NADPH + H+ (R04543, EC 1.1.1.100). Catalysed by 3-oxoacyl-[acyl-carrier protein] reductase: fabG, M662_09520, M662_13285, M662_14965, M662_15125, M662_15540.
(27) (3R)-3-Hydroxypalmitoyl-[acyl-carrier protein] => trans-Hexadec-2-enoyl-[acp]. (3R)-3-Hydroxypalmitoyl-[acyl-carrier protein] <=> trans-Hexadec-2-enoyl-[acp] + H2O (R04544, EC 4.2.1.59). Catalysed by 3-hydroxyacyl-[acyl-carrier-protein] dehydratase: fabZ.
(28) trans-Hexadec-2-enoyl-[acp] => Hexadecanoyl-[acp]. Hexadecanoyl-[acp] + NAD+ <=> trans-Hexadec-2-enoyl-[acp] + NADH + H+ (R04969, EC 1.3.1.9). Catalysed by enoyl-[acyl-carrier protein] reductase I: fabI. Alternatively: Hexadecanoyl-[acp] + NADP+ <=> trans-Hexadec-2-enoyl-[acp] + NADPH + H+ (R04970, EC 1.3.1.10). Catalysed by enoyl-[acyl-carrier protein] reductase I: fabI.

Reaction sequence 2 (genes listed for only part of it):
(1) Palmitoyl-CoA => trans-Hexadec-2-enoyl-CoA. Palmitoyl-CoA + FAD <=> trans-Hexadec-2-enoyl-CoA + FADH2 (R01279, EC 1.3.8.7). Catalysed by acyl-CoA dehydrogenase: M662_15110, M662_15130.
(2) trans-Hexadec-2-enoyl-CoA <=> (S)-3-Hydroxyhexadecanoyl-CoA. (S)-3-Hydroxyhexadecanoyl-CoA <=> trans-Hexadec-2-enoyl-CoA + H2O (R04738, EC 4.2.1.17). Catalysed by enoyl-CoA hydratase: M662_12975.
(3) (S)-3-Hydroxyhexadecanoyl-CoA <=> 3-Oxopalmitoyl-CoA. (S)-3-Hydroxyhexadecanoyl-CoA + NAD+ <=> 3-Oxopalmitoyl-CoA + NADH + H+ (R04737, EC 1.1.1.35). Catalysed by 3-hydroxyacyl-CoA dehydrogenase: M662_14010.
(4) 3-Oxopalmitoyl-CoA <=> Tetradecanoyl-CoA + Acetyl-CoA. Tetradecanoyl-CoA + Acetyl-CoA <=> CoA + 3-Oxopalmitoyl-CoA (R03991, EC 2.3.1.16). Catalysed by acetyl-CoA acyltransferase: M662_14005, M662_18405.
(5) Tetradecanoyl-CoA => trans-Tetradec-2-enoyl-CoA. Tetradecanoyl-CoA + FAD <=> trans-Tetradec-2-enoyl-CoA + FADH2 (R03990, EC 1.3.8.7). Catalysed by acyl-CoA dehydrogenase: M662_15110, M662_15130.
(6) trans-Tetradec-2-enoyl-CoA <=> (S)-3-Hydroxytetradecanoyl-CoA. (S)-3-Hydroxytetradecanoyl-CoA <=> trans-Tetradec-2-enoyl-CoA + H2O (R04740, EC 4.2.1.17). Catalysed by enoyl-CoA hydratase: M662_12975.
(7) (S)-3-Hydroxytetradecanoyl-CoA <=> 3-Oxotetradecanoyl-CoA. (S)-3-Hydroxytetradecanoyl-CoA + NAD+ <=> 3-Oxotetradecanoyl-CoA + NADH (R04739, EC 1.1.1.35). Catalysed by 3-hydroxyacyl-CoA dehydrogenase: M662_14010.
(8) 3-Oxotetradecanoyl-CoA <=> Lauroyl-CoA + Acetyl-CoA. Lauroyl-CoA + Acetyl-CoA <=> CoA + 3-Oxotetradecanoyl-CoA (R03858, EC 2.3.1.16). Catalysed by acetyl-CoA acyltransferase: M662_14005, M662_18405.
(9) Lauroyl-CoA => 2-trans-Dodecenoyl-CoA. Lauroyl-CoA + FAD <=> 2-trans-Dodecenoyl-CoA + FADH2 (R03857, EC 1.3.8.7). Catalysed by acyl-CoA dehydrogenase: M662_15110, M662_15130.
(10) 2-trans-Dodecenoyl-CoA <=> (S)-3-Hydroxydodecanoyl-CoA. (S)-3-Hydroxydodecanoyl-CoA <=> 2-trans-Dodecenoyl-CoA + H2O (R04170, EC 4.2.1.17). Catalysed by enoyl-CoA hydratase: M662_12975.
(11) (S)-3-Hydroxydodecanoyl-CoA <=> 3-Oxododecanoyl-CoA. (S)-3-Hydroxydodecanoyl-CoA + NAD+ <=> 3-Oxododecanoyl-CoA + NADH + H+ (R04741, EC 1.1.1.35). Catalysed by 3-hydroxyacyl-CoA dehydrogenase: M662_14010.
(12) 3-Oxododecanoyl-CoA <=> Decanoyl-CoA + Acetyl-CoA. Decanoyl-CoA + Acetyl-CoA <=> CoA + 3-Oxododecanoyl-CoA (R04742, EC 2.3.1.16). Catalysed by acetyl-CoA acyltransferase: M662_14005, M662_18405.
(13) Decanoyl-CoA => trans-Dec-2-enoyl-CoA. Decanoyl-CoA + FAD <=> trans-Dec-2-enoyl-CoA + FADH2 (R04754, EC 1.3.8.7). Catalysed by acyl-CoA dehydrogenase: M662_15110, M662_15130.
(14) trans-Dec-2-enoyl-CoA <=> (S)-Hydroxydecanoyl-CoA. (S)-Hydroxydecanoyl-CoA <=> trans-Dec-2-enoyl-CoA + H2O (R04744, EC 4.2.1.17). Catalysed by enoyl-CoA hydratase: M662_12975.
(15) (S)-Hydroxydecanoyl-CoA <=> 3-Oxodecanoyl-CoA. (S)-Hydroxydecanoyl-CoA + NAD+ <=> 3-Oxodecanoyl-CoA + NADH + H+ (R04743, EC 1.1.1.35). Catalysed by 3-hydroxyacyl-CoA dehydrogenase: M662_14010.
(16) 3-Oxodecanoyl-CoA <=> Octanoyl-CoA + Acetyl-CoA. Octanoyl-CoA + Acetyl-CoA <=> CoA + 3-Oxodecanoyl-CoA (R03778, EC 2.3.1.16). Catalysed by acetyl-CoA acyltransferase: M662_14005, M662_18405.
(17) Octanoyl-CoA => trans-Oct-2-enoyl-CoA. Octanoyl-CoA + FAD <=> trans-Oct-2-enoyl-CoA + FADH2 (R03777, EC 1.3.8.7). Catalysed by acyl-CoA dehydrogenase: M662_15110, M662_15130.
(18) trans-Oct-2-enoyl-CoA <=> (S)-3-Hydroxyoctanoyl-CoA. (S)-3-Hydroxyoctanoyl-CoA <=> trans-Oct-2-enoyl-CoA + H2O (R04746, EC 4.2.1.17). Catalysed by enoyl-CoA hydratase: M662_12975.
(19) (S)-3-Hydroxyoctanoyl-CoA <=> 3-Oxooctanoyl-CoA. (S)-3-Hydroxyoctanoyl-CoA + NAD+ <=> 3-Oxooctanoyl-CoA + NADH + H+ (R04745, EC 1.1.1.35). Catalysed by 3-hydroxyacyl-CoA dehydrogenase: M662_14010.
(20) 3-Oxooctanoyl-CoA <=> Hexanoyl-CoA + Acetyl-CoA. Hexanoyl-CoA + Acetyl-CoA <=> CoA + 3-Oxooctanoyl-CoA (R04747, EC 2.3.1.16). Catalysed by acetyl-CoA acyltransferase: M662_14005, M662_18405.
(21) Hexanoyl-CoA => trans-Hex-2-enoyl-CoA. Hexanoyl-CoA + FAD <=> trans-Hex-2-enoyl-CoA + FADH2 (R04751, EC 1.3.8.1, 1.3.8.7). Catalysed by butyryl-CoA dehydrogenase: M662_17445; acyl-CoA dehydrogenase: M662_15110, M662_15130.
(22) trans-Hex-2-enoyl-CoA <=> (S)-Hydroxyhexanoyl-CoA. Reaction R04749. No gene is listed for this step.
(23) (S)-Hydroxyhexanoyl-CoA <=> 3-Oxohexanoyl-CoA. (S)-Hydroxyhexanoyl-CoA + NAD+ <=> 3-Oxohexanoyl-CoA + NADH + H+ (R04748, EC 1.1.1.35). Catalysed by 3-hydroxyacyl-CoA dehydrogenase: M662_14010.
(24) 3-Oxohexanoyl-CoA <=> Butanoyl-CoA + Acetyl-CoA. Acetyl-CoA + Butanoyl-CoA <=> CoA + 3-Oxohexanoyl-CoA (R01177, EC 2.3.1.16, 2.3.1.9). Catalysed by acetyl-CoA C-acetyltransferase: M662_15045, M662_15100, M662_17460; acetyl-CoA acyltransferase: M662_14005, M662_18405.
(25) Butanoyl-CoA <=> Crotonoyl-CoA. Butanoyl-CoA + FAD <=> FADH2 + Crotonoyl-CoA (R01175, EC 1.3.8.1, 1.3.8.7). Catalysed by butyryl-CoA dehydrogenase: M662_17445; acyl-CoA dehydrogenase: M662_15110, M662_15130.
(26) Crotonoyl-CoA <=> (S)-3-Hydroxybutanoyl-CoA. (S)-3-Hydroxybutanoyl-CoA <=> Crotonoyl-CoA + H2O (R03026, EC 4.2.1.17). Catalysed by enoyl-CoA hydratase: M662_12975.
(27) (S)-3-Hydroxybutanoyl-CoA <=> Acetoacetyl-CoA. (S)-3-Hydroxybutanoyl-CoA + NAD+ <=> Acetoacetyl-CoA + NADH + H+ (R01975, EC 1.1.1.35). Catalysed by 3-hydroxyacyl-CoA dehydrogenase: M662_14010.
(28) Acetoacetyl-CoA <=> Acetyl-CoA. 2 Acetyl-CoA <=> CoA + Acetoacetyl-CoA (R00238, EC 2.3.1.16, 2.3.1.9). Catalysed by acetyl-CoA C-acetyltransferase: M662_15045, M662_15100, M662_17460; acetyl-CoA acyltransferase: M662_14005, M662_18405.

Reaction sequence 3 (genes listed for only part of it):
(1) Acetyl-CoA => Malonyl-CoA. ATP + Acetyl-CoA + HCO3- <=> ADP + Orthophosphate + Malonyl-CoA (R00742, EC 6.4.1.2). Catalysed by acetyl-CoA carboxylase, biotin carboxylase subunit: M662_09810, accC (M662_11670); acetyl-CoA carboxylase carboxyl transferase subunit alpha: accA (M662_13200); acetyl-CoA carboxylase carboxyl transferase subunit beta: M662_13205; acetyl-CoA carboxylase biotin carboxyl carrier protein: M662_09815, accB (M662_11675).
(2) Malonyl-CoA => Malonyl-[acyl-carrier protein]. Malonyl-CoA + Acyl-carrier protein <=> CoA + Malonyl-[acyl-carrier protein] (R01626, EC 2.3.1.39). Catalysed by [acyl-carrier-protein] S-malonyltransferase: fabD (M662_09020).
(3) From the substrate of step 1: Acetyl-CoA => Acetyl-[acyl-carrier protein]. Reaction R01624. No gene is listed for this step.
(4) Acetyl-[acyl-carrier protein] + Malonyl-[acyl-carrier protein] => Acetoacetyl-[acp]. Reaction R04355 (fabF), as in step 1 of reaction sequence 1.
- Alternative to steps 3-4: Acetyl-CoA + Malonyl-[acyl-carrier protein] => Acetoacetyl-[acp]. Acetyl-CoA + Malonyl-[acyl-carrier protein] <=> Acetoacetyl-[acp] + CoA + CO2 (R10707, EC 2.3.1.180). Catalysed by 3-oxoacyl-[acyl-carrier-protein] synthase III: M662_05840, M662_16215.

Further reactions:
- Hexadecanoic acid => Palmitoyl-CoA. ATP + Hexadecanoic acid + CoA <=> AMP + Palmitoyl-CoA + Diphosphate (R01280, EC 6.2.1.3). Catalysed by long-chain-fatty-acid---CoA ligase: M662_02575, M662_05610, M662_12985.
- Hexadecanoyl-[acp] => 3-Oxostearoyl-[acp]. Hexadecanoyl-[acp] + Malonyl-[acyl-carrier protein] <=> 3-Oxostearoyl-[acp] + Acyl-carrier protein + CO2 (R07762, EC 2.3.1.179). Catalysed by 3-oxoacyl-[acyl-carrier-protein] synthase II: fabF.
- 3-Oxostearoyl-[acp] => (3R)-3-Hydroxyoctadecanoyl-[acyl-carrier protein]. 3-Oxostearoyl-[acp] + NADPH + H+ <=> (3R)-3-Hydroxyoctadecanoyl-[acyl-carrier protein] + NADP+ (R07763, EC 1.1.1.100). Catalysed by 3-oxoacyl-[acyl-carrier protein] reductase: fabG, M662_09520, M662_13285, M662_14965, M662_15125, M662_15540.
- (3R)-3-Hydroxyoctadecanoyl-[acyl-carrier protein] => (2E)-Octadecenoyl-[acp]. (3R)-3-Hydroxyoctadecanoyl-[acyl-carrier protein] <=> (2E)-Octadecenoyl-[acp] + H2O (R07764, EC 2.3.1.-, 4.2.1.-). Catalysed by 3-hydroxyacyl-[acyl-carrier-protein] dehydratase: fabZ.
- (2E)-Octadecenoyl-[acp] => Octadecanoyl-[acyl-carrier protein]. (2E)-Octadecenoyl-[acp] + NADH + H+ <=> Octadecanoyl-[acyl-carrier protein] + NAD+ (R07765, EC 1.3.1.9). Catalysed by enoyl-[acyl-carrier protein] reductase I: fabI.

The pathway described above: Fatty acid metabolism - Bacillus sp. SB49
KEGG pathway basb01212
Class: Pathway map

Modules complete in this genome:
- beta-Oxidation, acyl-CoA synthesis (M00086)
- Fatty acid biosynthesis, initiation (M00082)
- Fatty acid biosynthesis, elongation (M00083)
- beta-Oxidation (M00087)
